filtered-Reactions.tbl (DriesClose/Validation-PaRMMoSaHN): L-isoleucine biosynthesis IV
Organism: an organism or community that the file does not name
15 reactions and 9 genes.

1. L-Leucine:2-oxoglutarate aminotransferase, EC 2.6.1.42
   2-Oxoglutarate + L-Leucine <=> L-Glutamate + 4MOP  (cytosol)
   Genes: NOEMGP_12645

2. L-Valine:2-oxoglutarate aminotransferase, EC 2.6.1.42
   2-Oxoglutarate + L-Valine <=> L-Glutamate + 3-Methyl-2-oxobutanoate  (cytosol)
   Genes: NOEMGP_12645

3. L-Isoleucine:2-oxoglutarate aminotransferase, EC 2.6.1.42
   2-Oxoglutarate + L-Isoleucine <=> L-Glutamate + 3MOP  (cytosol)
   Genes: NOEMGP_12645

4. 2,3-Dihydroxy-3-methylbutanoate hydro-lyase, EC 4.2.1.9
   2,3-Dihydroxy-isovalerate => H2O + 3-Methyl-2-oxobutanoate  (cytosol)
   Genes: NOEMGP_08400 or NOEMGP_12845

5. (R)-2,3-Dihydroxy-3-methylbutanoate hydro-lyase, EC 4.2.1.9
   (2R)-2,3-dihydroxy-3-methylbutanoate => H2O + 3-Methyl-2-oxobutanoate  (cytosol)
   Genes: NOEMGP_08400 or NOEMGP_12845

6. pyruvate:pyruvate acetaldehydetransferase (decarboxylating), EC 2.2.1.6, 4.1.3.18
   2 Pyruvate + H+ => CO2 + ALCTT  (cytosol)
   Genes: NOEMGP_08395 or NOEMGP_08555 or NOEMGP_13020 or NOEMGP_13055 or NOEMGP_20030

7. 2-Acetolactate pyruvate-lyase (carboxylating), EC 2.2.1.6, 4.1.3.18
   ALCTT + TPP <=> Pyruvate + 2-Hydroxyethyl-ThPP  (cytosol)
   Genes: NOEMGP_08395 or NOEMGP_08555 or NOEMGP_13020 or NOEMGP_13055 or NOEMGP_20030

8. pyruvate:thiamin diphosphate acetaldehydetransferase (decarboxylating), EC 2.2.1.6, 4.1.3.18
   Pyruvate + H+ + TPP => CO2 + 2-Hydroxyethyl-ThPP  (cytosol)
   Genes: NOEMGP_08395 or NOEMGP_08555 or NOEMGP_13020 or NOEMGP_13055 or NOEMGP_20030

9. (S)-2-Aceto-2-hydroxybutanoate pyruvate-lyase (carboxylating), EC 2.2.1.6, 4.1.3.18
   2-Hydroxyethyl-ThPP + 2-Oxobutyrate <=> TPP + 2-Aceto-2-hydroxybutanoate  (cytosol)
   Genes: NOEMGP_08395 or NOEMGP_08555 or NOEMGP_13020 or NOEMGP_13055 or NOEMGP_20030

10. (S)-2-Acetolactate pyruvate-lyase (carboxylating), EC 2.2.1.6, 4.1.3.18
   TPP + (2S)-2-hydroxy-2-methyl-3-oxobutanoate <=> Pyruvate + 2-Hydroxyethyl-ThPP  (cytosol)
   Genes: NOEMGP_08395 or NOEMGP_08555 or NOEMGP_13020 or NOEMGP_13055 or NOEMGP_20030

11. pyruvate:2-oxobutanoate acetaldehydetransferase (decarboxylating), EC 2.2.1.6, 4.1.3.18
   Pyruvate + H+ + 2-Oxobutyrate => CO2 + 2-Aceto-2-hydroxybutanoate  (cytosol)
   Genes: NOEMGP_08395 or NOEMGP_08555 or NOEMGP_13020 or NOEMGP_13055 or NOEMGP_20030

12. ketol-acid reductoisomerase (2-Acetolactate), EC 1.1.1.86, 1.1.1.89
   H+ + NADPH + 2-Aceto-2-hydroxybutanoate <=> NADP + 2,3-Dihydroxy-3-methylvalerate  (cytosol)
   Genes: NOEMGP_05720

13. (R)-2,3-Dihydroxy-3-methylpentanoate hydro-lyase, EC 4.2.1.9
   2,3-Dihydroxy-3-methylvalerate => H2O + 3MOP  (cytosol)
   Genes: NOEMGP_08400 or NOEMGP_12845

14. dihydroxy-acid dehydratase (2,3-dihydroxy-3-methylpentanoate), EC 4.2.1.9
   2,3-Dihydroxy-3-methylvalerate => H2O + (R)-2-Oxo-3-methylpentanoate  (cytosol)
   Genes: NOEMGP_08400 or NOEMGP_12845

15. pyruvate:pyruvate acetaldehydetransferase (decarboxylating), EC 2.2.1.6, 4.1.3.18
   2 Pyruvate + H+ => CO2 + (2S)-2-hydroxy-2-methyl-3-oxobutanoate  (cytosol)
   Genes: NOEMGP_08395 or NOEMGP_08555 or NOEMGP_13020 or NOEMGP_13055 or NOEMGP_20030